One subsystem of 2173.0 (lanl/friendlyNets), a genome-scale metabolic model of Methanobrevibacter smithii: 8 reactions and 4 genes.
The model file names no subsystems; reactions are grouped by the subsystem or pathway that their identifiers have in BiGG, VMH, KEGG or MetaCyc, so a group may be only a fragment of its pathway.

reaction | equation | compartment | EC | gene rule | PMID
D-ribose-5-phosphate aldose-ketose-isomerase | ribose-5-phosphate ⇌ D-Ribulose5-phosphate | cytosol | 5.3.1.6 | BDF81784.1 | -
D-arabino-hex-3-ulose-6-phosphate formaldehyde-lyase (D-ribulose-5-phosphate-forming) | Formaldehyde + D-Ribulose5-phosphate ⇌ D-arabino-6-Phospho-hex-3-ulose | cytosol | 4.1.2.43 | BDF82837.1 | -
D-arabino-hex-3-ulose-6-phosphate isomerase | D-arabino-6-Phospho-hex-3-ulose → 6-O-phosphonato-beta-D-fructofuranose | cytosol | 5.3.1.27 | - | -
2-deoxy-D-ribose-5-phosphate acetaldehyde-lyase (D-glyceraldehyde-3-phosphate-forming) | deoxyribose-5-phosphate ⇌ Acetaldehyde + Glyceraldehyde3-phosphate | cytosol | 4.1.2.4 | BDF82464.1 | -
ATP:D-ribose-5-phosphate diphosphotransferase | ATP + ribose-5-phosphate ⇌ AMP + H+ + PRPP | cytosol | 2.7.6.1 | BDF82200.1 | -
6-Phospho-D-glucono-1,5-lactone lactonohydrolase | 6-phospho-D-glucono-1-5-lactone + H2O → 6-Phospho-D-gluconate + H+ | cytosol | 3.1.1.31 | - | -
6-Phospho-D-gluconate hydro-lyase(2-dehydro-3-deoxy-6-phospho-D-gluconate-forming) | 6-Phospho-D-gluconate → H2O + 2-Dehydro-3-deoxy-D-galactonate 6-phosphate | cytosol | 4.2.1.12 | - | -
sedoheptulose-7-phosphate:D-glyceraldehyde-3-phosphate glyceronetransferase | D-Erythrose4-phosphate + D-fructose-6-phosphate → Glyceraldehyde3-phosphate + Sedoheptulose7-phosphate | cytosol | 2.2.1.2 | - | -

Genes: BDF81784.1, BDF82837.1, BDF82464.1, BDF82200.1

Subsystem: Pentose phosphate pathway